Gut microbiome atlas model msp_0709: Fatty Acid Degradation
Organism: Firmicutes bacterium CAG:341 (metagenomic species pangenome msp_0709)
5 reactions.
The model file names no subsystems; reactions are grouped by the subsystem or pathway that their identifiers have in BiGG, VMH, KEGG or MetaCyc, so a group may be only a fragment of its pathway.

- (S)-3-Hydroxybutyryl-CoA ⇌ H2O + Crotonyl-CoA in the cytosol. (S)-3-Hydroxybutanoyl-CoA hydro-lyase (EC 4.2.1.17), no gene assigned.
- Crotonyl-CoA + FADH2 → FAD + Butyryl-CoA in the cytosol. Butanoyl-CoA:oxygen 2-oxidoreductase (EC 1.3.3.6, 1.3.99.2, 1.3.99.3, 1.3.99.-), no gene assigned.
- FADH2 + (2E)-Hexenoyl-CoA → FAD + Hexanoyl-CoA in the cytosol. Hexanoyl-CoA:(acceptor) 2,3-oxidoreductase (EC 1.3.3.6, 1.3.99.2, 1.3.99.3, 1.3.99.13, 1.3.99.-), no gene assigned.
- NADH + H+ + RCHO → NAD + 1-Alcohol in the cytosol. primary_alcohol:NAD+ oxidoreductase (EC 1.1.1.1, 1.1.1.71), no gene assigned.
- NAD + Reduced rubredoxin ⇌ NADH + H+ + Oxidized rubredoxin in the cytosol. Rubredoxin:NAD+ oxidoreductase (EC 1.18.1.1, 1.18.1.4), no gene assigned.